2,4-Dichlorobenzoate degradation in Ralstonia pseudosolanacearum GMI1000
Subsystem of Draft network from reut, a genome-scale metabolic model of Ralstonia pseudosolanacearum GMI1000. It holds 3 reactions and 8 genes.

reaction | equation | compartment | EC | gene rule | PMID
4-hydroxybenzoyl-CoA thioesterase | H2O + 4hbzcoa => CoA + H+ + 4hb | cytosol | 3.1.2.23 | (RSp0038) or (no_ortholog) | -
esterase / lipase | H2O + 4sullac => H+ + 2mac + so3 | cytosol | 3.1.1.- | (no_ortholog) or (no_ortholog) or (RSc1772) or (no_ortholog) or (no_ortholog) or (no_ortholog) or (RSc0221) or (no_ortholog) or (no_ortholog) or (RSp1111) or (RSc3312) | -
2-nitropropane dioxygenase | 4sulcat + O2 => 2 H+ + 3sulmc | cytosol | 1.13.11.- | (no_ortholog) or (no_ortholog) or (no_ortholog) or (RSp0316) or (RSp1529) or (no_ortholog) | -

Genes: RSp0038, no_ortholog, RSc1772, RSc0221, RSp1111, RSc3312, RSp0316, RSp1529